SRR9219961.asm1 (Gibbons-Lab/2021_microbiome_course_data): Cofactor and Prosthetic Group Biosynthesis
Organism: an organism or community that the file does not name
102 reactions and 77 genes.
The model file names no subsystems; reactions are grouped by the subsystem or pathway that their identifiers have in BiGG, VMH, KEGG or MetaCyc, so a group may be only a fragment of its pathway.

- 4-aminobenzoyl-glutamate + H2O <=> 4-Aminobenzoate + L-Glutamate in the cytosol. P-aminobenzoyl-glutamate hydrolase, encoded by k141_181_43 and k141_42_3.
- ATP + Dihydropteroate + L-Glutamate => ADP + 7,8-Dihydrofolate + H+ + Phosphate in the cytosol. Dihydrofolate synthase (EC 6.3.2.12, 6.3.2.17), encoded by k141_89_2.
- 7,8-Dihydrofolate + H+ + NADPH <=> NADP+ + 5,6,7,8-Tetrahydrofolate in the cytosol. Dihydrofolate reductase (EC 1.5.1.3), encoded by k141_201_63 or k141_201_64 or k141_64_10 or k141_92_15.
- ATP + L-Glutamate + TRNA (Glu) => AMP + L-Glutamyl-tRNA(Glu) + Diphosphate in the cytosol. Glutamyl-tRNA synthetase (EC 6.1.1.17, 6.1.1.24), encoded by k141_87_6.
- L-Glutamyl-tRNA(Glu) + H+ + NADPH => L-Glutamate 1-semialdehyde + NADP+ + TRNA (Glu) in the cytosol. Glutamyl-tRNA reductase (EC 1.2.1.70), no gene assigned.
- L-Glutamate 1-semialdehyde <=> 5-Amino-4-oxopentanoate in the cytosol. Glutamate-1-semialdehyde aminotransferase (EC 5.4.3.8), no gene assigned.
- 2 5-Amino-4-oxopentanoate => 2 H2O + H+ + Porphobilinogen in the cytosol. Porphobilinogen synthase (EC 4.2.1.24), no gene assigned.
- Glyceraldehyde 3-phosphate + L-Glutamine + D-Ribulose 5-phosphate <=> L-Glutamate + 3 H2O + H+ + Phosphate + Pyridoxal 5'-phosphate in the cytosol. Pyridoxal 5-phosphate synthase (EC 4.3.3.6), no gene assigned.
- D-Alanine + Pyridoxal 5'-phosphate => Pyridoxamine 5'-phosphate + Pyruvate in the cytosol. D-alanine transaminase, encoded by k141_249_57.
- H2O + Pyridoxamine 5'-phosphate => Phosphate + Pyridoxamine in the cytosol. Hypothetical enyme (EC 3.1.3.74), encoded by k141_214_47.
- ATP + Pyridoxamine => ADP + H+ + Pyridoxamine 5'-phosphate in the cytosol. Pyridoxamine kinase (EC 2.7.1.35), encoded by k141_97_18.
- Glyceraldehyde 3-phosphate + H+ + Pyruvate => CO2 + 1-deoxy-D-xylulose 5-phosphate in the cytosol. 1-deoxy-D-xylulose 5-phosphate synthase (EC 2.2.1.7), encoded by k141_121_69.
- 1-deoxy-D-xylulose 5-phosphate + H+ + NADPH => 2-C-methyl-D-erythritol 4-phosphate + NADP+ in the cytosol. 1-deoxy-D-xylulose reductoisomerase (EC 1.1.1.267), no gene assigned.
- ATP + L-Cysteine + 1-deoxy-D-xylulose 5-phosphate + L-Tyrosine => 4-Hydroxy-benzyl alcohol + 4-Methyl-5-(2-phosphoethyl)-thiazole + L-Alanine + AMP + CO2 + H2O + H+ + Diphosphate in the cytosol. Thiazole phosphate synthesis, encoded by k141_194_3 or k141_249_19 or (k141_17_14 and k141_249_19) or (k141_17_14 and k141_81_14).
- 2-Methyl-4-amino-5-hydroxymethylpyrimidine diphosphate + 4-Methyl-5-(2-phosphoethyl)-thiazole + H+ => Diphosphate + Thiamin monophosphate in the cytosol. Thiamine-phosphate diphosphorylase (EC 2.5.1.3), encoded by k141_97_18.
- L-Alanine + Pyridoxal 5'-phosphate => Pyridoxamine 5'-phosphate + Pyruvate in the cytosol. Alanine transaminase, encoded by k141_249_57.
- H2O + Pyridoxal 5'-phosphate => Phosphate + Pyridoxal in the cytosol. Pyridoxal 5-phosphate phosphatase (EC 3.1.3.74), encoded by k141_133_32 or k141_214_47 or k141_220_78 or k141_242_48 or k141_76_9.
- ATP + Pyridoxal => ADP + H+ + Pyridoxal 5'-phosphate in the cytosol. Pyridoxal kinase (EC 2.7.1.35), encoded by k141_97_18.
- 4-Hydroxy-L-threonine + ATP => ADP + H+ + O-Phospho-4-hydroxy-L-threonine in the cytosol. 4-Hydroxy-L-threonine kinase (EC 2.7.1), encoded by k141_58_30.
- Chorismate + L-Glutamine => 4-amino-4-deoxychorismate + L-Glutamate in the cytosol. 4-amino-4-deoxychorismate synthase (EC 2.6.1.85), encoded by k141_163_22 or k141_163_23 or k141_183_4 or (k141_163_22 and k141_163_23).
- 4-amino-4-deoxychorismate => 4-Aminobenzoate + H+ + Pyruvate in the cytosol. 4-aminobenzoate synthase (EC 4.1.3.38), encoded by k141_163_22 or k141_62_1.
- 5-Amino-6-(5'-phosphoribosylamino)uracil + H+ + NADPH => 5-Amino-6-(5'-phosphoribitylamino)uracil + NADP+ in the cytosol. 5-amino-6-(5-phosphoribosylamino)uracil reductase (EC 1.1.1.193), encoded by k141_214_44.
- 5-Amino-6-(5'-phosphoribitylamino)uracil + H2O => 4-(1-D-Ribitylamino)-5-aminouracil + Phosphate in the cytosol. Pyrimidine phosphatase (EC 3.1.3.-, 3.1.3.104), encoded by k141_220_78.
- 4-(1-D-Ribitylamino)-5-aminouracil + 3,4-dihydroxy-2-butanone 4-phosphate => 6,7-Dimethyl-8-(1-D-ribityl)lumazine + 2 H2O + Phosphate in the cytosol. Riboflavin synthase (EC 2.5.1.78, 2.5.1.9), no gene assigned.
- 2 6,7-Dimethyl-8-(1-D-ribityl)lumazine => 4-(1-D-Ribitylamino)-5-aminouracil + Riboflavin C17H20N4O6 in the cytosol. Riboflavin synthase (EC 2.5.1.9), no gene assigned.
- H+ + NADPH + Riboflavin C17H20N4O6 => NADP+ + Reduced riboflavin in the cytosol. Flavin reductase (EC 1.5.1.30, 1.5.1.41), encoded by k141_66_3.
- ATP + Riboflavin C17H20N4O6 => ADP + FMN C17H19N4O9P + H+ in the cytosol. Riboflavin kinase (EC 2.7.1.26), encoded by k141_92_16.
- ATP + FMN C17H19N4O9P + H+ => FAD + Diphosphate in the cytosol. FMN adenylyltransferase (EC 2.7.7.2), encoded by k141_92_16.
- FMN C17H19N4O9P + H+ + NADH => Reduced FMN + NAD+ in the cytosol. FMN reductase (EC 1.5.1.-, 1.5.1.36, 1.5.1.39, 1.5.1.41, 1.5.1.42), encoded by k141_163_8.
- L-Aspartate + H+ => Beta-Alanine + CO2 in the cytosol. Aspartate 1-decarboxylase (EC 4.1.1.11, 4.1.1.15), encoded by k141_85_11.
- Beta-Alanine + ATP + (R)-Pantoate => AMP + H+ + (R)-Pantothenate + Diphosphate in the cytosol. Pantothenate synthase (EC 6.3.2.1), encoded by k141_201_78.
- ATP + (R)-Pantothenate => D-4'-Phosphopantothenate + ADP + H+ in the cytosol. Pantothenate kinase (EC 2.7.1.33), encoded by k141_152_8.
- D-4'-Phosphopantothenate + CTP + L-Cysteine => N-((R)-4-Phosphopantothenoyl)-L-cysteine + CMP + H+ + Diphosphate in the cytosol. Phosphopantothenate-cysteine ligase (EC 6.3.2.5), encoded by k141_133_15.
- N-((R)-4-Phosphopantothenoyl)-L-cysteine + H+ => CO2 + Pantetheine 4'-phosphate in the cytosol. Phosphopantothenoylcysteine decarboxylase (EC 4.1.1.36), encoded by k141_133_15.
- ATP + H+ + Pantetheine 4'-phosphate => Dephospho-CoA + Diphosphate in the cytosol. Pantetheine-phosphate adenylyltransferase (EC 2.7.7.3), encoded by k141_183_37.
- ATP + Dephospho-CoA => ADP + CoA + H+ in the cytosol. Dephospho-CoA kinase (EC 2.7.1.24), encoded by k141_156_49.
- L-Aspartate + Ubiquinone-8 => H+ + Iminoaspartate + Ubiquinol-8 in the cytosol. L-aspartate oxidase, encoded by k141_214_39.
- Dihydroxyacetone phosphate + Iminoaspartate => 2 H2O + Phosphate + Quinolinate in the cytosol. Quinolinate synthase (EC 2.5.1.72), encoded by k141_214_41.
- 2 H+ + 5-Phospho-alpha-D-ribose 1-diphosphate + Quinolinate => CO2 + Nicotinate D-ribonucleotide + Diphosphate in the cytosol. Nicotinate-nucleotide diphosphorylase (carboxylating) (EC 2.4.2.19), encoded by k141_214_40.
- L-Aspartate + Menaquinone 8 => H+ + Iminoaspartate + Menaquinol 8 in the cytosol. L-aspartate oxidase, encoded by k141_214_39.
- L-Aspartate + Fumarate => H+ + Iminoaspartate + Succinate in the cytosol. L-aspartate oxidase (EC 1.5.99), encoded by k141_214_38 or k141_214_39.
- L-Aspartate + O2 => Hydrogen peroxide + H+ + Iminoaspartate in the cytosol. L-aspartate oxidase (EC 1.4.3.16), encoded by k141_214_39.
- 4-(cytidine 5'-diphospho)-2-C-methyl-D-erythritol + ATP => 2-phospho-4-(cytidine 5'-diphospho)-2-C-methyl-D-erythritol + ADP + H+ in the cytosol. 4-(cytidine 5'-diphospho)-2-C-methyl-D-erythritol kinase (EC 2.7.1.148), encoded by k141_58_30.
- 2-phospho-4-(cytidine 5'-diphospho)-2-C-methyl-D-erythritol => 2-C-methyl-D-erythritol 2,4-cyclodiphosphate + CMP in the cytosol. 2-C-methyl-D-erythritol 2,4-cyclodiphosphate synthase (EC 4.6.1.12), no gene assigned.
- D-Ribulose 5-phosphate => 3,4-dihydroxy-2-butanone 4-phosphate + Formate in the cytosol. 3,4-Dihydroxy-2-butanone-4-phosphate synthase (EC 4.1.99.12), no gene assigned.
- 1-hydroxy-2-methyl-2-(E)-butenyl 4-diphosphate + H+ + NADH => Dimethylallyl diphosphate + H2O + NAD+ in the cytosol. 1-hydroxy-2-methyl-2-(E)-butenyl 4-diphosphate reductase (dmpp) (EC 1.17.1.2), encoded by k141_201_77.
- Dimethylallyl diphosphate + Isopentenyl diphosphate => Geranyl diphosphate + Diphosphate in the cytosol. Dimethylallyltranstransferase (EC 2.5.1.1), encoded by k141_169_23 or k141_208_7.
- Geranyl diphosphate + Isopentenyl diphosphate => Farnesyl diphosphate + Diphosphate in the cytosol. Geranyltranstransferase (EC 2.5.1.10), encoded by k141_169_23 or k141_208_7 or k141_92_28.
- Farnesyl diphosphate + 5 Isopentenyl diphosphate => All-trans-Octaprenyl diphosphate + 5 Diphosphate in the cytosol. Octaprenyl pyrophosphate synthase (EC 2.5.1.90), encoded by k141_208_7.
- 1,4-Dihydroxy-2-naphthoate + H+ + All-trans-Octaprenyl diphosphate => 2-Demethylmenaquinol 8 + CO2 + Diphosphate in the cytosol. 1,4-dihydroxy-2-naphthoate octaprenyltransferase (EC 2.5.1.74), encoded by k141_110_12.
- 2-Demethylmenaquinol 8 + S-Adenosyl-L-methionine => S-Adenosyl-L-homocysteine + H+ + Menaquinol 8 in the cytosol. S-adenosylmethione:2-demthylmenaquinole methyltransferase (menaquinone 8) (EC 2.1.1.163), no gene assigned.
- 4-Hydroxybenzoate + All-trans-Octaprenyl diphosphate => 3-Octaprenyl-4-hydroxybenzoate + Diphosphate in the cytosol. Hydroxybenzoate octaprenyltransferase (EC 2.5.1.39), no gene assigned.
- 3-Octaprenyl-4-hydroxybenzoate + H+ => 2-Octaprenylphenol + CO2 in the cytosol. Octaprenyl-hydroxybenzoate decarboxylase (EC 4.1.1.98), encoded by k141_110_12.
- 2-Octaprenylphenol + 0.5 O2 => 2-Octaprenyl-6-hydroxyphenol in the cytosol. 2-Octaprenylphenol hydroxylase, encoded by k141_71_12.
- Farnesyl diphosphate + 8 Isopentenyl diphosphate + H+ => 8 Diphosphate + Undecaprenyl diphosphate in the cytosol. Undecaprenyl diphosphate synthase (EC 2.5.1.31), encoded by k141_92_28 or (k141_208_7 and k141_92_28).
- Isopentenyl diphosphate <=> Dimethylallyl diphosphate in the cytosol. Isopentenyl-diphosphate D-isomerase (EC 5.3.3.2), encoded by k141_84_19.
- D-Erythrose 4-phosphate + H2O + NAD+ <=> 4-Phospho-D-erythronate + 2 H+ + NADH in the cytosol. Erythrose 4-phosphate dehydrogenase (EC 1.2.1.72), encoded by k141_120_13.
- ATP + GDP => AMP + H+ + Guanosine 3',5'-bis(diphosphate) in the cytosol. GDP diphosphokinase (EC 2.7.6.5), encoded by k141_207_17 or k141_220_38.
- H2O + Guanosine 3',5'-bis(diphosphate) => GDP + Diphosphate in the cytosol. Guanosine-3',5'-bis(diphosphate) 3'-diphosphatase (EC 3.1.7.2), encoded by k141_207_17 or k141_220_38.
- Oxidized glutathione + H+ + NADPH <=> 2 Reduced glutathione + NADP+ in the cytosol. Glutathione oxidoreductase (EC 1.8.1.7), encoded by k141_147_5 or k141_201_16.
- Reduced glutathione + H2O => Cys Gly + L-Glutamate in the periplasm. Glutathione hydralase (periplasmic) (EC 3.4.19.13), no gene assigned.
- GTP + H2O => 2-Amino-4-hydroxy-6-(erythro-1,2,3-trihydroxypropyl)dihydropteridine triphosphate + Formate + H+ in the cytosol. GTP cyclohydrolase I (EC 3.5.4.16), no gene assigned.
- 2-Amino-4-hydroxy-6-(erythro-1,2,3-trihydroxypropyl)dihydropteridine triphosphate + H2O => Dihydroneopterin monophosphate + H+ + Diphosphate in the cytosol. Dihydroneopterin triphosphate pyrophosphatase (EC 3.6.1.67), encoded by k141_12_1 or k141_13_17 or k141_201_80 or k141_249_11.
- Dihydroneopterin monophosphate + H2O => Dihydroneopterin + Phosphate in the cytosol. Dihydroneopterin monophosphate dephosphorylase (EC 3.6.1.-), encoded by k141_12_1 or k141_13_17 or k141_201_80.
- ATP + GTP => AMP + Guanosine 3'-diphosphate 5'-triphosphate + H+ in the cytosol. GTP diphosphokinase (EC 2.7.6.5), encoded by k141_207_17 or k141_220_38.
- Guanosine 3'-diphosphate 5'-triphosphate + H2O => GTP + Diphosphate in the cytosol. Guanosine 3'-diphosphate 5'-triphosphate 3'-diphosphatase (EC 3.1.7.2), encoded by k141_207_17.
- 4-Amino-5-hydroxymethyl-2-methylpyrimidine + ATP => 4-Amino-2-methyl-5-phosphomethylpyrimidine + ADP + H+ in the cytosol. Hydroxymethylpyrimidine kinase (ATP) (EC 2.7.1.49), encoded by k141_121_3 or k141_97_18.
- 4-Amino-2-methyl-5-phosphomethylpyrimidine + ATP => 2-Methyl-4-amino-5-hydroxymethylpyrimidine diphosphate + ADP in the cytosol. Phosphomethylpyrimidine kinase (EC 2.7.4.7), encoded by k141_120_24 or k141_121_3 or k141_97_18.
- 2-Methyl-4-amino-5-hydroxymethylpyrimidine diphosphate + H2O => 4-Amino-2-methyl-5-phosphomethylpyrimidine + H+ + Phosphate in the cytosol. 2-Methyl-4-amino-5-hydroxymethylpyrimidine diphosphatase, encoded by k141_220_78 or k141_242_48 or k141_76_9.
- Chorismate <=> Isochorismate in the cytosol. Isochorismate synthase (EC 5.4.4.2), no gene assigned.
- H2O + Isochorismate => 2,3-Dihydro-2,3-dihydroxybenzoate + Pyruvate in the cytosol. Isochorismatase (EC 3.3.2.1), no gene assigned.
- 2,3-Dihydro-2,3-dihydroxybenzoate + NAD+ <=> 2,3-Dihydroxybenzoate + H+ + NADH in the cytosol. 2,3-dihydro-2,3-dihydroxybenzoate dehydrogenase (EC 1.3.1.28), encoded by k141_124_43 or k141_242_66.
- 1-hydroxy-2-methyl-2-(E)-butenyl 4-diphosphate + H+ + NADH => H2O + Isopentenyl diphosphate + NAD+ in the cytosol. 1-hydroxy-2-methyl-2-(E)-butenyl 4-diphosphate reductase (ipdp) (EC 1.17.1.2), encoded by k141_201_77.
- ATP + Lipoate + H+ => Lipoyl-AMP + Diphosphate in the cytosol. Lipoate-ATP adenylate transferase (EC 2.7.7.63, 6.3.1.20), encoded by k141_201_55.
- Lipoyl-AMP => AMP + Lipoate (protein bound) in the cytosol. Lipoyl-adenylate protein ligase, encoded by k141_169_47 or k141_201_55.
- ATP + L-Threonine => ADP + H+ + L-Threonine O-3-phosphate in the cytosol. L threonine kinase (EC 2.7.1.177), encoded by k141_58_10.
- H+ + L-Threonine O-3-phosphate => D-1-Aminopropan-2-ol O-phosphate + CO2 in the cytosol. L threonine phosphate decarboxylase (EC 4.1.1.81), encoded by k141_249_64.
- 3-Methyl-2-oxobutanoate + H2O + 5,10-Methylenetetrahydrofolate => 2-Dehydropantoate + 5,6,7,8-Tetrahydrofolate in the cytosol. 3-methyl-2-oxobutanoate hydroxymethyltransferase (EC 2.1.2.11), no gene assigned.
- 2-Dehydropantoate + H+ + NADPH => NADP+ + (R)-Pantoate in the cytosol. 2-dehydropantoate 2-reductase (EC 1.1.1.169), encoded by k141_181_48.
- H2O + NAD+ => AMP + 2 H+ + NMN in the cytosol. NAD diphosphatase (EC 3.6.1.22, 3.6.1.9), encoded by k141_119_20.
- ATP + H+ + NMN => NAD+ + Diphosphate in the cytosol. Nicotinamide-nucleotide adenylyltransferase (EC 2.7.7.1, 2.7.7.18), encoded by k141_124_30.
- H2O + NMN => H+ + Nicotinamide + Alpha-D-Ribose 5-phosphate in the cytosol. NMN nucleosidase (EC 3.2.2.14), encoded by k141_120_4.
- H2O + Nicotinamide => Nicotinate + Ammonium in the cytosol. Nicotinamidase (EC 3.5.1.19), encoded by k141_220_35 or k141_249_14.
- ATP + H2O + Nicotinate + 5-Phospho-alpha-D-ribose 1-diphosphate => ADP + Nicotinate D-ribonucleotide + Phosphate + Diphosphate in the cytosol. Nicotinic acid mononucleotide pyrophosphorylase (EC 6.3.4.21), encoded by k141_12_9.
- ATP + NAD+ => ADP + H+ + NADP+ in the cytosol. NAD kinase (EC 2.7.1.23), encoded by k141_220_39.
- H2O + NAD+ => ADPribose + H+ + Nicotinamide in the cytosol. NAD nucleosidase (EC 3.2.2.5, 3.2.2.6, 3.5.1.-), no gene assigned.
- ATP + Deamino-NAD+ + Ammonium => AMP + H+ + NAD+ + Diphosphate in the cytosol. NAD synthase (nh3) (EC 6.3.1.5, 6.3.5.1), encoded by k141_12_10.
- H+ + N-Pantothenoylcysteine => CO2 + Pantetheine in the cytosol. PNCDC (EC 4.1.1.30), encoded by k141_152_8.
- 2-Succinyl-6-hydroxy-2,4-cyclohexadiene-1-carboxylate => H2O + O-Succinylbenzoate in the cytosol. O-succinylbenzoate-CoA synthase (EC 4.2.1.113), no gene assigned.
- ATP + CoA + O-Succinylbenzoate => AMP + Diphosphate + O-Succinylbenzoyl-CoA in the cytosol. O-succinylbenzoate-CoA ligase (EC 6.2.1.26), encoded by k141_169_54.
- O-Succinylbenzoyl-CoA => CoA + 1,4-Dihydroxy-2-naphthoate in the cytosol. Naphthoate synthase (EC 4.1.3.36), no gene assigned.
- H2O + Thiamine diphosphate => H+ + Phosphate + Thiamin monophosphate in the cytosol. Thiamin pyrophosphatase (EC 3.6.1.-, 3.6.1.15), encoded by k141_214_47 or k141_85_50.
- Hydroxymethylbilane => H2O + Uroporphyrinogen III in the cytosol. Uroporphyrinogen-III synthase (EC 4.2.1.75), no gene assigned.
- 4 H+ + Uroporphyrinogen III => 4 CO2 + Coproporphyrinogen III in the cytosol. Uroporphyrinogen decarboxylase (uroporphyrinogen III) (EC 4.1.1.37), no gene assigned.
- Coproporphyrinogen III + 2 H+ + O2 => 2 CO2 + 2 H2O + Protoporphyrinogen IX in the cytosol. Coproporphyrinogen oxidase (O2 required) (EC 1.3.3.3), encoded by k141_74_11.
- 1.5 O2 + Protoporphyrinogen IX => 3 H2O + Protoporphyrin in the cytosol. Protoporphyrinogen oxidase (aerobic) (EC 1.3.3.4), encoded by k141_249_55.
- Fe2+ + Protoporphyrin => 2 H+ + Protoheme in the cytosol. Ferrochelatase (EC 4.99.1.1), no gene assigned.
- 2 S-Adenosyl-L-methionine + Coproporphyrinogen III => 2 CO2 + 2 5'-Deoxyadenosine + 2 L-Methionine + Protoporphyrinogen IX in the cytosol. Oxygen Independent coproporphyrinogen-III oxidase (EC 1.3.98.3, 1.3.99.22), encoded by k141_74_11.
- 5'-Deoxyadenosine + H2O => 5'-deoxyribose + Adenine in the cytosol. 5'-deoxyadenosine nuclosidase, encoded by k141_249_13.
- O2 + Pyridoxine 5'-phosphate => Hydrogen peroxide + Pyridoxal 5'-phosphate in the cytosol. Pyridoxine 5'-phosphate oxidase (EC 1.4.3.5), no gene assigned.
- H2O + Pyridoxine 5'-phosphate => Phosphate + Pyridoxine in the cytosol. Pyridoxine 5-phosphate phosphatase (EC 3.1.3.74), encoded by k141_133_32 or k141_214_47.
- ATP + Pyridoxine => ADP + H+ + Pyridoxine 5'-phosphate in the cytosol. Pyridoxine kinase (EC 2.7.1.35), encoded by k141_97_18.